One subsystem of Path2Models BMID000000141230, a genome-scale metabolic model of Spirosoma linguale (strain ATCC 33905 / DSM 74 / LMG 10896): 21 reactions and 23 genes.
The model assigns no subsystems; reactions are grouped by the KEGG pathway of their KEGG reaction, so a group may be only a fragment of its pathway. Arrows are two-way because the pipeline did not curate directions.

- 2 H(+) + succinate(2-) + NADPH <=> 4-oxobutanoate + H2O + NADP(+) in the intracellular. Succinate-semialdehyde:NADP+ oxidoreductase (EC 1.2.1.16, 1.2.1.79), encoded by Slin_4408.
- 2 H(+) + NADH(2-) + succinate(2-) <=> 4-oxobutanoate + H2O + NAD(+) in the intracellular. Succinate-semialdehyde:NAD+ oxidoreductase (EC 1.2.1.16, 1.2.1.24), encoded by Slin_4408.
- 3,4-dihydroxyphenylethyleneglycol + NAD(+) <=> H(+) + NADH(2-) + 3,4-dihydroxymandelaldehyde in the intracellular. 3,4-dihydroxyphenylethyleneglycol:NAD+ oxidoreductase (EC 1.1.1.1), encoded by Slin_3540 or MetaCyc_GHKB_1811_MONOMER.
- H(+) + H2O + dioxygen + noradrenaline <=> H(+) + NH4(+) + 3,4-dihydroxymandelaldehyde + hydrogen peroxide in the intracellular. 4-[(1R)-2-Amino-1-hydroxyethyl]-1,2-benzenediol:oxygen oxidoreductase(deaminating)(flavin-containing) (EC 1.4.3.4), encoded by Slin_2753 or Slin_3776 or Slin_6128.
- H2O + R-adrenaline + dioxygen <=> 3,4-dihydroxymandelaldehyde + hydrogen peroxide + methylammonium in the intracellular. 4-[(1R)-1-Hydroxy-2-(methylamino)ethyl]-1,2-benzenediol:oxygen oxidoreductase(deaminating)(flavin-containing) (EC 1.4.3.4), encoded by Slin_2753 or Slin_3776 or Slin_6128.
- H(+) + H(+) + NADH(2-) + 3,4-dihydroxymandelate <=> 3,4-dihydroxymandelaldehyde + H2O + NAD(+) in the intracellular. 3,4-Dihydroxymandelaldehyde:NAD+ oxidoreductase (EC 1.2.1.3, 1.2.1.5), encoded by MetaCyc_GHKB_2349_MONOMER.
- H(+) + NADH(2-) + (4-hydroxyphenyl)acetaldehyde <=> 2-(4-hydroxyphenyl)ethanol + NAD(+) in the intracellular. 4-Hydroxyphenylethanol:NAD+ oxidoreductase (EC 1.1.1.1, 1.1.1.90), encoded by MetaCyc_GHKB_1811_MONOMER.
- 2 H(+) + NADH(2-) + (3,4-dihydroxyphenyl)acetate <=> 3,4-dihydroxyphenylacetaldehyde + H2O + NAD(+) in the intracellular. 3,4-Dihydroxyphenylacetaldehyde:NAD+ oxidoreductase (EC 1.2.1.29, 1.2.1.3, 1.2.1.5), encoded by MetaCyc_GHKB_2349_MONOMER.
- H2O + dopamine + dioxygen <=> 3,4-dihydroxyphenylacetaldehyde + NH4(+) + hydrogen peroxide in the intracellular. 4-(2-Aminoethyl)-1,2-benzenediol:oxygen oxidoreductase(deaminating)(flavin-containing) (EC 1.4.3.21, 1.4.3.4, 1.4.3.6, 1.4.9.2), encoded by Slin_2753 or Slin_3776 or Slin_6128.
- H2O + dioxygen + L-Normetanephrine <=> NH4(+) + 3-methoxy-4-hydroxyphenylglycolaldehyde + hydrogen peroxide in the intracellular. L-Normetanephrine:oxygen oxidoreductase (deaminating) (copper-containing) (EC 1.4.3.4), encoded by Slin_2753 or Slin_3776 or Slin_6128.
- H(+) + H2O + dioxygen + Metanephrine <=> H(+) + 3-methoxy-4-hydroxyphenylglycolaldehyde + hydrogen peroxide + methylammonium in the intracellular. L-Metanephrine:oxygen oxidoreductase (deaminating) (flavin-containing) (EC 1.4.3.4), encoded by Slin_2753 or Slin_3776 or Slin_6128.
- 2 H(+) + NADH(2-) + vanillylmandelate <=> 3-methoxy-4-hydroxyphenylglycolaldehyde + H2O + NAD(+) in the intracellular. 3-Methoxy-4-hydroxyphenylglycolaldehyde:NAD+ oxidoreductase (EC 1.2.1.3, 1.2.1.5), encoded by MetaCyc_GHKB_2349_MONOMER.
- H2O + 3-methoxytyramine + dioxygen <=> NH4(+) + hydrogen peroxide + (4-hydroxy-3-methoxyphenyl)acetaldehyde in the intracellular. 3-Methoxytyramine:oxygen oxidoreductase (deaminating) (copper-containing) (EC 1.4.3.4), encoded by Slin_2753 or Slin_3776 or Slin_6128.
- H2O + dioxygen + tyramine <=> NH4(+) + hydrogen peroxide + (4-hydroxyphenyl)acetaldehyde in the intracellular. Tyramine:oxygen oxidoreductase(deaminating)(flavin-containing) (EC 1.4.3.21, 1.4.3.22, 1.4.3.4, 1.4.3.6, 1.4.9.2), encoded by Slin_2753 or Slin_3776 or Slin_6128.
- H(+) + H2O + dioxygen + L-tyrosine zwitterion <=> H(+) + NH4(+) + 3-(4-hydroxyphenyl)pyruvate + hydrogen peroxide in the intracellular. L-Tyrosine:oxygen oxidoreductase (deaminating) (EC 1.4.3.2), encoded by Slin_1795 or Slin_3478 or Slin_4403 or Slin_6129.
- CO(2) + homogentisate <=> 3-(4-hydroxyphenyl)pyruvate + dioxygen in the intracellular. 4-Hydroxyphenylpyruvate:oxygen oxidoreductase (hydroxylating,decarboxylating) (EC 1.13.11.27), encoded by Slin_6320 or MetaCyc_GHKB_6377_MONOMER.
- 2-oxoglutarate + L-tyrosine zwitterion <=> 3-(4-hydroxyphenyl)pyruvate + L-glutamate in the intracellular. L-tyrosine:2-oxoglutarate aminotransferase (EC 2.6.1.1, 2.6.1.5, 2.6.1.57, 2.6.1.9), encoded by Slin_4403 or Slin_1795 or Slin_3478 or Slin_6129.
- pyruvate + L-tyrosine zwitterion <=> 3-(4-hydroxyphenyl)pyruvate + L-alanine zwitterion in the intracellular. L-tyrosine:pyruvate aminotransferase (EC 2.6.1.58), encoded by Slin_1795 or Slin_3478 or Slin_4403 or Slin_6129.
- H(+) + 4-maleylacetoacetate <=> homogentisate + dioxygen in the intracellular. Homogentisate:oxygen 1,2-oxidoreductase (decyclizing) (EC 1.13.11.5), encoded by Slin_6321 or MetaCyc_GHKB_6378_MONOMER.
- 4-oxobutanoate + pyruvate <=> 4-hydroxy-2-ketopimelate in the intracellular. 4-hydroxy-2-oxo-heptandioate succinate semialdehyde-lyase (pyruvate-forming) (EC 4.1.2.-, 4.1.2.n4), encoded by Slin_1071 or Slin_2482 or Slin_6606.
- H2O + 4-fumarylacetoacetate(2-) <=> H(+) + acetoacetate + fumarate(2-) in the intracellular. 4-fumarylacetoacetate fumarylhydrolase (EC 3.7.1.2), encoded by Slin_6317 or MetaCyc_GHKB_981_MONOMER or MetaCyc_GHKB_1203_MONOMER or MetaCyc_GHKB_1550_MONOMER or MetaCyc_GHKB_6374_MONOMER.

Subsystem: Tyrosine metabolism